Aminobenzoate degradation in Coprothermobacter proteolyticus (strain ATCC 35245 / DSM 5265 / BT)
Subsystem of Path2Models BMID000000140838, a genome-scale metabolic model of Coprothermobacter proteolyticus (strain ATCC 35245 / DSM 5265 / BT). It holds 5 reactions and 2 genes.
The model assigns no subsystems; reactions are grouped by the KEGG pathway of their KEGG reaction, so a group may be only a fragment of its pathway. Arrows are two-way because the pipeline did not curate directions.

- H2O + Benzoyl phosphate <=> 2 H(+) + benzoate + phosphate in the intracellular. Benzoyl phosphate phosphohydrolase (EC 3.6.1.7), encoded by COPRO5265_1235.
- H2O + paraoxon <=> 2 H(+) + diethylphosphate + 4-nitrophenolate in the intracellular. R05548 (EC 3.1.8.1), encoded by MetaCyc_GH7M_37_MONOMER.
- H2O + diethylthiophosphate <=> H(+) + diethylphosphate + hydrogen sulfide in the intracellular. R05486, no gene assigned.
- H2O + parathion <=> 2 H(+) + diethylthiophosphate + 4-nitrophenolate in the intracellular. R05421 (EC 3.1.8.1), encoded by MetaCyc_GH7M_37_MONOMER.
- H2O + crotonoyl-CoA(4-) <=> (S)-3-hydroxybutanoyl-CoA(4-) in the intracellular. (S)-3-Hydroxybutanoyl-CoA hydro-lyase (EC 4.2.1.-, 4.2.1.116, 4.2.1.17, 4.2.1.55), no gene assigned.